Xanthomonas_campestris_pv._campestris_str._ATCC_33913_SEED_model (yw595/SEED): Histidine metabolism
Organism: Xanthomonas campestris pv. campestris str. ATCC 33913
16 reactions and 16 genes.
The model file names no subsystems; reactions are grouped by the subsystem or pathway that their identifiers have in BiGG, VMH, KEGG or MetaCyc, so a group may be only a fragment of its pathway.

reaction | equation | compartment | EC | gene rule | PMID
rxn02160: L-Histidinol-phosphate phosphohydrolase | H2O + L-histidinol-phosphate => Phosphate + H+ + L-Histidinol | cytosol | 3.1.3.15 | peg.1931 | -
rxn02159: L-Histidinol:NAD+ oxidoreductase | NAD + L-Histidinol <=> NADH + H+ + L-Histidinal | cytosol | 1.1.1.23 | peg.1929 | -
rxn00863: L-Histidinal:NAD+ oxidoreductase | H2O + NAD + L-Histidinal <=> NADH + 2 H+ + L-Histidine | cytosol | 1.1.1.23 | peg.1929 | -
rxn00867: L-Histidine ammonia-lyase | L-Histidine => NH3 + Urocanate | cytosol | 4.3.1.3 | peg.1692 | -
rxn02085: 4,5-Dihydro-4-oxo-5-imidazolepropanoate hydro-lyase | 4-Imidazolone-5-propanoate <=> H2O + Urocanate | cytosol | 4.2.1.49 | peg.1690 | -
rxn02853: Imidazole acetaldehyde:NAD+ oxidoreductase | H2O + NAD + Imidazole acetaldehyde <=> NADH + 2 H+ + 4-Imidazoleacetate | cytosol | 1.2.1.3 | (peg.112) or (peg.879 and peg.880) | -
rxn01642: 4-imidazolone-5-propanoate amidohydrolase | H2O + 4-Imidazolone-5-propanoate => N-Formimino-L-glutamate | cytosol | 3.5.2.7 | peg.1693 | -
rxn01640: N-Formimino-L-glutamate iminohydrolase | H2O + N-Formimino-L-glutamate <=> NH3 + N-Formyl-L-glutamate | cytosol | 3.5.3.13 | peg.1694 | -
rxn00375: N-Formyl-L-glutamate amidohydrolase | H2O + N-Formyl-L-glutamate <=> L-Glutamate + Formate | cytosol | 3.5.1.68 | peg.1691 | -
rxn02320: 5-Amino-2-oxopentanoate:2-oxoglutarate aminotransferase | 2-Oxoglutarate + L-histidinol-phosphate <=> L-Glutamate + imidazole acetol-phosphate | cytosol | 2.6.1.9 | peg.1930 | -
rxn00789: 1-(5-Phospho-D-ribosyl)-ATP:pyrophosphate phosphoribosyl-transferase | ATP + PRPP => PPi + Phosphoribosyl-ATP | cytosol | 2.4.2.17 | peg.1928 | -
rxn02834: Phosphoribosyl-ATP pyrophosphohydrolase | H2O + Phosphoribosyl-ATP => PPi + Phosphoribosyl-AMP | cytosol | 3.6.1.31 | peg.1935 | -
rxn02835: 1-(5-phospho-D-ribosyl)-AMP 1,6-hydrolase | H2O + Phosphoribosyl-AMP <=> phosphoribosylformiminoaicar-phosphate | cytosol | 3.5.4.19 | peg.1935 | -
rxn03175: N-(5'-Phospho-D-ribosylformimino)-5-amino-1- | phosphoribosylformiminoaicar-phosphate <=> phosphoribulosylformimino-AICAR-phosphate | cytosol | 5.3.1.16 | peg.1933 | -
rxn03135: Imidazole-glycerol-3-phosphate synthase | L-Glutamine + phosphoribulosylformimino-AICAR-phosphate => L-Glutamate + H+ + D-erythro-imidazol-glycerol-phosphate + AICAR | cytosol | 2.4.2.-, 4.1.3.-, 4.3.2.10 | peg.1932 and peg.1934 | -
rxn02473: D-erythro-1-(Imidazol-4-yl)glycerol 3-phosphate hydro-lyase | D-erythro-imidazol-glycerol-phosphate => H2O + imidazole acetol-phosphate | cytosol | 4.2.1.19 | peg.1931 | -